KBase model GCF_000012825.1: Pyruvate metabolism
Organism: Phocaeicola vulgatus ATCC 8482
10 reactions and 14 genes.
The model file names no subsystems; reactions are grouped by the subsystem or pathway that their identifiers have in BiGG, VMH, KEGG or MetaCyc, so a group may be only a fragment of its pathway.

1. (R)-Lactate:ferricytochrome-c 2-oxidoreductase (rxn00146_c0), EC 1.1.2.4
   2 Cytochrome c3+ + D-Lactate <=> Pyruvate + 2 H+ + 2 Cytochrome c2+  (cytosol)
   Genes: BVU_RS12585

2. ATP:pyruvate,water phosphotransferase (rxn00147_c0), EC 2.7.9.2
   H2O + ATP + Pyruvate => Phosphate + AMP + Phosphoenolpyruvate + 3 H+  (cytosol)
   Genes: BVU_RS01270

3. ATP:pyruvate,phosphate phosphotransferase (rxn00151_c0), EC 2.7.9.1
   ATP + Phosphate + Pyruvate <=> PPi + AMP + Phosphoenolpyruvate + 2 H+  (cytosol)
   Genes: ppdK [BVU_RS16880]

4. oxaloacetate carboxy-lyase (pyruvate-forming) (rxn00162_c0), EC 1.1.1.38, 1.1.1.40, 4.1.1.112
   Oxaloacetate + H+ <=> CO2 + Pyruvate  (cytosol)
   Genes: BVU_RS10005 or (BVU_RS10010 and BVU_RS16820) or BVU_RS10015

5. (R)-Lactate:NAD+ oxidoreductase (rxn00500_c0), EC 1.1.1.28
   NAD + D-Lactate <=> NADH + Pyruvate + H+  (cytosol)
   Genes: BVU_RS12585

6. Acetyl-CoA:formate C-acetyltransferase (rxn00157_c0), EC 2.3.1.54
   Acetyl-CoA + Formate <=> CoA + Pyruvate  (cytosol)
   Genes: (pflB [BVU_RS14525] and hypD [BVU_RS07195]) or (pflA [BVU_RS14520] and BVU_RS07190)

7. (S)-lactaldehyde:NAD+ oxidoreductase (rxn01053_c0), EC 1.2.1.-, 1.2.1.21, 1.2.1.22
   H2O + NAD + L-Lactaldehyde <=> NADH + 2 H+ + L-Lactate  (cytosol)
   Genes: aldA [BVU_RS09080]

8. (R)-S-Lactoylglutathione methylglyoxal-lyase (isomerizing) (rxn01834_c0), EC 4.4.1.5
   (R)-S-Lactoylglutathione <=> GSH + 2-Oxopropanal  (cytosol)
   Genes: BVU_RS14810

9. acetyl-CoA:glyoxylate C-acetyltransferase (thioester-hydrolysing, carboxymethyl-forming) (rxn00330_c0), EC 2.3.3.9, 4.1.3.2
   H2O + Acetyl-CoA + Glyoxalate => CoA + H+ + L-Malate  (cytosol)

10. (S)-Malate:NADP+ oxidoreductase(oxaloacetate-decarboxylating) (rxn00161_c0), EC 1.1.1.40
   NADP + L-Malate => NADPH + CO2 + Pyruvate  (cytosol)
   Genes: BVU_RS01240